AGORA2 Helicobacter pylori Hp A 27: Bile acid metabolism
Organism: Helicobacter pylori Hp A 27
3 reactions and 1 gene.
Reactions are grouped by the subsystem they have in other AGORA2 strains.

- 7alpha,12alpha-Dihydroxy-3-oxochol-4-enoate ⇌ H2O + 12alpha-Hydroxy-3-oxochola-4,6-dienoate in the cytoplasm. 7alpha,12alpha-dihydroxy-3-oxochol-4-enoate hydro-lyase, encoded by WP_000955635.1.
- Glycodeoxycholic Acid + H2O → deoxycholic acid + Glycine + H+ in the periplasm. Glycodeoxycholate hydrolysis by bile salt hydrolase (EC 3.5.1.24), periplasmatic, no gene assigned.
- H2O + Taurodeoxycholic acid → deoxycholic acid + Taurine in the periplasm. Taurodeoxycholate hydrolysis by bile salt hydrolase (EC 3.5.1.24), periplasmatic, no gene assigned.